Cardiolipin Biosynthesis CL(18:1(9Z)/18:0/22:6(4Z,7Z,10Z,13Z,16Z,19Z)/16:1(9Z)) (SMP0652699)

Organism: Rattus norvegicus
Category: Metabolite Pathway / Metabolic
Propagated by homology from SMP0214564

Summary
Cardiolipin (CL) is an important component of the inner mitochondrial membrane where it constitutes about 20% of the total lipid composition. It is essential for the optimal function of numerous enzymes that are involved in mitochondrial energy metabolism (Wikipedia). Cardiolipin biosynthesis occurs mainly in the mitochondria, but there also exists an alternative synthesis route for CDP-diacylglycerol that takes place in the endoplasmic reticulum. This second route may supplement this pathway. All membrane-localized enzymes are coloured dark green in the image. First, dihydroxyacetone phosphate (or glycerone phosphate) from glycolysis is used by the cytosolic enzyme glycerol-3-phosphate dehydrogenase [NAD(+)] to synthesize sn-glycerol 3-phosphate. Second, the mitochondrial outer membrane enzyme glycerol-3-phosphate acyltransferase esterifies an acyl-group to the sn-1 position of sn-glycerol 3-phosphate to form 1-acyl-sn-glycerol 3-phosphate (lysophosphatidic acid or LPA). Third, the enzyme 1-acyl-sn-glycerol-3-phosphate acyltransferase converts LPA into phosphatidic acid (PA or 1,2-diacyl-sn-glycerol 3-phosphate) by esterifying an acyl-group to the sn-2 position of the glycerol backbone. PA is then transferred to the inner mitochondrial membrane to continue cardiolipin synthesis. Fourth, magnesium-dependent phosphatidate cytidylyltransferase catalyzes the conversion of PA into CDP-diacylglycerol. Fifth, CDP-diacylglycerol--glycerol-3-phosphate 3-phosphatidyltransferase synthesizes phosphatidylglycerophosphate (PGP). Sixth, phosphatidylglycerophosphatase and protein-tyrosine phosphatase dephosphorylates PGP to form phosphatidylglycerol (PG). Last, cardiolipin synthase catalyzes the synthesis of cardiolipin by transferring a phosphatidyl group from a second CDP-diacylglycerol to PG. It requires a divalent metal cation cofactor.

References
PMID 15057822, PMID 22673903, PMID 15489334, PMID 15632090